Cysteine and methionine metabolism in Firmicutes bacterium CAG:341 (metagenomic species pangenome msp_0709)
Subsystem of Gut microbiome atlas model msp_0709, a genome-scale metabolic model of Firmicutes bacterium CAG:341 (metagenomic species pangenome msp_0709). It holds 35 reactions.
The model file names no subsystems; reactions are grouped by the subsystem or pathway that their identifiers have in BiGG, VMH, KEGG or MetaCyc, so a group may be only a fragment of its pathway.

1. serine O-acetyltransferase, EC 2.3.1.30
   Acetyl-CoA + L-Serine => CoA + O-Acetyl-L-serine  (cytosol)

2. O3-Acetyl-L-serine acetate-lyase (adding hydrogen sulfide), EC 2.5.1.47, 2.5.1.65, 4.2.99.8
   H2S + O-Acetyl-L-serine => Acetate + H+ + L-Cysteine  (cytosol)

3. O-Acetyl-L-homoserine succinate-lyase (adding cysteine), EC 2.5.1.49, 4.2.99.9
   L-Cysteine + O-Acetyl-L-homoserine <=> Acetate + Cystathionine  (cytosol)

4. L-Cysteine L-homocysteine-lyase (deaminating), EC 4.1.99.1, 4.4.1.1, 4.4.1.8
   H2O + L-Cysteine => NH3 + Pyruvate + H2S  (cytosol)

5. L-Cystine Lysteine-lyase (deaminating), EC 4.4.1.1, 4.4.1.8
   H2O + L-Cystine <=> NH3 + Pyruvate + Thiocysteine  (cytosol)

6. O-Acetyl-L-homoserine acetate-lyase (adding methanethiol), EC 2.5.1.49, 4.2.99.8, 4.2.99.10
   H2S + O-Acetyl-L-homoserine => Acetate + H+ + Homocysteine  (cytosol)

7. 5-Methyltetrahydrofolate:L-homocysteine S-methyltransferase, EC 2.1.1.13, 2.1.1.14
   5-Methyltetrahydrofolate + Homocysteine => L-Methionine + Tetrahydrofolate  (cytosol)

8. ATP:L-methione S-adenosyltransferase, EC 2.5.1.6
   H2O + ATP + L-Methionine <=> Phosphate + PPi + S-Adenosyl-L-methionine  (cytosol)

9. S-Adenosyl-L-methionine carboxy-lyase, EC 4.1.1.50
   S-Adenosyl-L-methionine + H+ => CO2 + S-Adenosylmethioninamine  (cytosol)

10. S-Adenosylmethioninamine:putrescine 3-aminopropyltransferase, EC 2.5.1.16
   Putrescine + S-Adenosylmethioninamine => H+ + 5-Methylthioadenosine + Spermidine  (cytosol)

11. Methylthioadenosine methylthioribohydrolase, EC 3.2.2.16, 3.2.2.9
   H2O + 5-Methylthioadenosine <=> Adenine + 5-Methylthio-D-ribose  (cytosol)

12. S-Adenosyl-L-homocysteine homocysteinylribohydrolase, EC 3.2.2.9
   H2O + S-Adenosyl-homocysteine <=> Adenine + S-Ribosylhomocysteine  (cytosol)

13. 5'-Methylthioadenosine:orthophosphate, EC 2.4.2.28
   Phosphate + H+ + 5-Methylthioadenosine <=> Adenine + methylthioribose-1-phosphate  (cytosol)

14. 5-Methylthio-5-deoxy-D-ribose-1-phosphate ketol-isomerase, EC 5.3.1.23
   methylthioribose-1-phosphate <=> methylthioribulose-1-phosphate  (cytosol)

15. S-Methyl-5-thio-D-ribulose-1-phosphate hydro-lyase, EC 4.2.1.109
   methylthioribulose-1-phosphate => H2O + 2,3-diketo5-methylthio-1-phosphopentane  (cytosol)

16. 2,3-diketo-5-methylthiopentyl-1-phosphate enolase, EC 3.1.3.77
   2,3-diketo5-methylthio-1-phosphopentane <=> H+ + 2-Hydroxy-3-keto-5-methylthiopentenyl-1-phosphate  (cytosol)

17. 2-hydroxy-3-keto-5-methylthiopentenyl-1-phosphate phophatase, EC 3.1.3.77
   H2O + 2-Hydroxy-3-keto-5-methylthiopentenyl-1-phosphate => Phosphate + H+ + 1,2-dihydroxy-3-keto-5-methylthiopentene  (cytosol)

18. 1,2-dihydroxy-5-(methylthio)pent-1-en-3-one:oxygen oxidoreductase, EC 1.13.11.54
   O2 + 1,2-dihydroxy-3-keto-5-methylthiopentene => Formate + H+ + 4-methylthio 2-oxobutyrate  (cytosol)

19. 2-keto-4-methylthiobutyrate transamination, EC 2.6.1.5, 2.6.1.57
   L-Glutamate + 4-methylthio 2-oxobutyrate <=> 2-Oxoglutarate + L-Methionine  (cytosol)

20. L-Cysteine:2-oxoglutarate aminotransferase, EC 2.6.1.3, 2.6.1.1
   2-Oxoglutarate + L-Cysteine <=> L-Glutamate + Mercaptopyruvate  (cytosol)

21. L-Cysteate:2-oxoglutarate aminotransferase, EC 2.6.1.1
   2-Oxoglutarate + L-Cysteate <=> L-Glutamate + 3-Sulfopyruvate  (cytosol)

22. 3-Sulfino-L-alanine:2-oxoglutarate aminotransferase, EC 2.6.1.1
   L-Glutamate + 3-Sulfinopyruvate => 2-Oxoglutarate + 3-Sulfinoalanine  (cytosol)

23. (R)-2-hydroxyacid:NAD+ oxidoreductase, EC 1.1.1.272
   NADH + H+ + 3-Sulfopyruvate => NAD + (2R)-3-Sulfolactate  (cytosol)

24. 3-Mercaptolactate:NAD+ oxidoreductase, EC 1.1.1.27
   NADH + H+ + Mercaptopyruvate => NAD + 3-Mercaptolactate  (cytosol)

25. 3-Mercaptopyruvate:cyanide sulfurtransferase, EC 2.8.1.2
   Sulfite + Mercaptopyruvate => Pyruvate + H+ + H2S2O3  (cytosol)

26. O-Acetyl-L-homoserine acetate-lyase (adding methanethiol), EC 2.5.1.49
   H2S2O3 + O-Acetyl-L-homoserine + trdrd => Acetate + Sulfite + Homocysteine + trdox  (cytosol)

27. 5-Methyltetrahydropteroyltri-L-glutamate:L-homocysteine, EC 2.1.1.14
   5-Methyltetrahydropteroyltri-L-glutamate + Homocysteine => L-Methionine + Tetrahydropteroyltri-L-glutamate  (cytosol)

28. L-Methionine methanethiol-lyase (deaminating), EC 4.4.1.11
   H2O + L-Methionine <=> NH3 + 2-Oxobutyrate + MTTL  (cytosol)

29. S-Adenosyl-L-methionine:DNA (cytosine-5-)-methyltransferase, EC 2.1.1.37
   S-Adenosyl-L-methionine + DNA cytosine => S-Adenosyl-homocysteine + H+ + DNA 5-methylcytosine  (cytosol)

30. O-Succinyl-L-homoserine succinate-lyase (adding cysteine), EC 2.5.1.48, 4.2.99.9, 2.5.1.-
   H2S + O-Succinyl-L-homoserine => Succinate + H+ + Homocysteine  (cytosol)

31. L-Cysteine:oxygen oxidoreductase, EC 1.13.11.20
   O2 + L-Cysteine => H+ + 3-Sulfinoalanine  (cytosol)

32. Acetyl-CoA:L-homoserine O-acetyltransferase, EC 2.3.1.31
   Acetyl-CoA + L-Homoserine => CoA + O-Acetyl-L-homoserine  (cytosol)

33. Succinyl-CoA:L-homoserine O-succinyltransferase, EC 2.3.1.46
   Succinyl-CoA + L-Homoserine => CoA + O-Succinyl-L-homoserine  (cytosol)

34. O-Succinyl-L-homoserine succinate-lyase (adding cysteine), EC 2.5.1.48, 4.2.99.9
   H2O + O-Succinyl-L-homoserine => NH3 + Succinate + H+ + 2-Oxobutyrate  (cytosol)

35. L-cysteate bisulfite-lyase (deaminating), EC 4.4.1.25
   H2O + L-Cysteate => NH3 + Pyruvate + Sulfite  (cytosol)